A KEGG organism pathway
Organism: Primulina huaijiensis (Eukaryotes > Plants > Eudicots > African violet family)
The steps and any description are KEGG's general ones. This genome's genes are matched to them by orthology.
Only part of this genome's gene assignments is listed here. (part 3 of 10)

[Reaction sequence 25]
3) Homogentisate <=> 4-Maleylacetoacetate. Homogentisate + Oxygen <=> 4-Maleylacetoacetate (R02519, EC 1.13.11.5). Catalysed by homogentisate 1,2-dioxygenase: 140960517.
4) 4-Maleylacetoacetate <=> 4-Fumarylacetoacetate (R03181, EC 5.2.1.2). Catalysed by maleylacetoacetate isomerase: 140956787.
5) 4-Fumarylacetoacetate <=> Acetoacetate + Fumarate. Acetoacetate + Fumarate <=> 4-Fumarylacetoacetate + H2O (R01364, EC 3.7.1.2). Catalysed by fumarylacetoacetase: 140968544, 140985310, 140987109.

[Reaction sequence 26]
1) Palmitoyl-CoA <=> 3-Dehydrosphinganine. Palmitoyl-CoA + L-Serine <=> 3-Dehydrosphinganine + CoA + CO2 (R01281, EC 2.3.1.50). Catalysed by serine palmitoyltransferase: 140959965, 140976433, 140984222, 140987526.
2) 3-Dehydrosphinganine <=> Sphinganine. Sphinganine + NADP+ <=> 3-Dehydrosphinganine + NADPH + H+ (R02978, EC 1.1.1.102). Catalysed by 3-dehydrosphinganine reductase: 140979406, 140980734.
3) Sphinganine <=> Dihydroceramide. Acyl-CoA + Sphinganine <=> CoA + Dihydroceramide (R06517, EC 2.3.1.291, 2.3.1.297). Catalysed by very-long-chain ceramide synthase: 140969544, 140979354, 140981715; ceramide synthase: 140985532, 140987471.
4) Dihydroceramide <=> N-Acylsphingosine. Dihydroceramide + 2 Ferrocytochrome b5 + Oxygen + 2 H+ <=> N-Acylsphingosine + 2 Ferricytochrome b5 + 2 H2O (R06519, EC 1.14.19.17). Catalysed by sphingolipid 4-desaturase/C4-monooxygenase: 140965205, 140979836.
5) N-Acylsphingosine <=> Sphingosine. N-Acylsphingosine + H2O <=> Fatty acid + Sphingosine (R01494, EC 3.5.1.23). Catalysed by neutral ceramidase: 140957213, 140961546, 140973586, 140979434.

[Reaction sequence 27]
1) (Glc)3 (GlcNAc)2 (Man)9 (Asn)1 <=> (Glc)2 (GlcNAc)2 (Man)9 (Asn)1. H2O + G00009 <=> beta-D-Glucose + G00171 (R05979, EC 3.2.1.106). Catalysed by mannosyl-oligosaccharide glucosidase: 140982816.
2) (Glc)2 (GlcNAc)2 (Man)9 (Asn)1 <=> (Glc)1 (GlcNAc)2 (Man)9 (Asn)1. H2O + G00171 <=> D-Glucose + G00010 (R05980, EC 3.2.1.207). Catalysed by mannosyl-oligosaccharide alpha-1,3-glucosidase: 140974260, 140976295.
3) (Glc)1 (GlcNAc)2 (Man)9 (Asn)1 <=> (GlcNAc)2 (Man)9 (Asn)1. H2O + G00010 <=> D-Glucose + G00011 (R05981, EC 3.2.1.207). Catalysed by mannosyl-oligosaccharide alpha-1,3-glucosidase: 140974260, 140976295.
4) (GlcNAc)2 (Man)9 (Asn)1 <=> (GlcNAc)2 (Man)8 (Asn)1. H2O + G00011 <=> D-Mannose + G10694 (R06722, EC 3.2.1.209). Catalysed by endoplasmic reticulum Man9GlcNAc2 1,2-alpha-mannosidase: 140964268.
5) (GlcNAc)2 (Man)8 (Asn)1 <=> (GlcNAc)2 (Man)5 (Asn)1. G10694 + 3 H2O <=> G00012 + 3 D-Mannose (R12479, EC 3.2.1.113). Catalysed by mannosyl-oligosaccharide alpha-1,2-mannosidase: 140959006, 140986340.

[Reaction sequence 28]
1) D-Glucose 1-phosphate <=> UDP-glucose. UTP + D-Glucose 1-phosphate <=> Diphosphate + UDP-glucose (R00289, EC 2.7.7.64, 2.7.7.9). Catalysed by UTP--glucose-1-phosphate uridylyltransferase: 140963895, 140975797; UDP-sugar pyrophosphorylase: 140975141, 140989960.
2) UDP-glucose <=> Amylose. UDP-glucose + Amylose <=> UDP + Amylose (R00292, EC 2.4.1.242). Catalysed by granule-bound starch synthase: 140968485.
3) From the substrate of step 1: D-Glucose 1-phosphate <=> ADP-glucose. ATP + D-Glucose 1-phosphate <=> Diphosphate + ADP-glucose (R00948, EC 2.7.7.27). Catalysed by glucose-1-phosphate adenylyltransferase: 140969527, 140975903, 140978119, 140980528, 140980963, 140983441, 140987002, 140988927, 140990534.
4) ADP-glucose <=> Amylose. ADP-glucose + Amylose <=> ADP + Amylose (R02421, EC 2.4.1.21, 2.4.1.242). Catalysed by starch synthase: 140971829, 140990083; granule-bound starch synthase: 140968485.
5) Amylose <=> Starch (R02110, EC 2.4.1.18). Catalysed by 1,4-alpha-glucan branching enzyme: 140959193, 140960754, 140964337, 140971224.

[Reaction sequence 29]
1) IMP <=> N6-(1,2-Dicarboxyethyl)-AMP. GTP + IMP + L-Aspartate <=> GDP + Orthophosphate + N6-(1,2-Dicarboxyethyl)-AMP (R01135, EC 6.3.4.4). Catalysed by adenylosuccinate synthase: 140983303, 140991642.
2) N6-(1,2-Dicarboxyethyl)-AMP <=> AMP. N6-(1,2-Dicarboxyethyl)-AMP <=> Fumarate + AMP (R01083, EC 4.3.2.2). Catalysed by adenylosuccinate lyase: 140966902.
3) AMP <=> ADP. ATP + AMP <=> 2 ADP (R00127, EC 2.7.4.3). Catalysed by adenylate kinase: 140960272, 140961989, 140971728, 140974514, 140975661, 140983290, 140990938; adenylate kinase: 140987694.
4) ADP <=> ATP. ATP + NDP <=> ADP + Nucleoside triphosphate (R00331, EC 2.7.4.6). Catalysed by nucleoside-diphosphate kinase: 140963610, 140965630, 140970664, 140983615.

[Reaction sequence 30]
1) Tetrahydrofolate <=> 5,10-Methylenetetrahydrofolate. 5,10-Methylenetetrahydrofolate + Glycine + H2O <=> Tetrahydrofolate + L-Serine (R00945, EC 2.1.2.1). Catalysed by glycine hydroxymethyltransferase: 140959101, 140961733, 140967497, 140969479, 140978488, 140982716, 140985006, 140986030, 140990343.
2) 5,10-Methylenetetrahydrofolate <=> 5,10-Methenyltetrahydrofolate. 5,10-Methylenetetrahydrofolate + NADP+ <=> 5,10-Methenyltetrahydrofolate + NADPH (R01220, EC 1.5.1.5). Catalysed by methylenetetrahydrofolate dehydrogenase (NADP+) / methenyltetrahydrofolate cyclohydrolase: 140956458, 140956546, 140973342.
3) 5,10-Methenyltetrahydrofolate <=> 10-Formyltetrahydrofolate. 5,10-Methenyltetrahydrofolate + H2O <=> 10-Formyltetrahydrofolate + H+ (R01655, EC 3.5.4.9). Catalysed by methylenetetrahydrofolate dehydrogenase (NADP+) / methenyltetrahydrofolate cyclohydrolase: 140956458, 140956546, 140973342.
4) 10-Formyltetrahydrofolate <=> Tetrahydrofolate. Tetrahydrofolate + Formate + ATP <=> ADP + Orthophosphate + 10-Formyltetrahydrofolate (R00943, EC 6.3.4.3). Catalysed by formate--tetrahydrofolate ligase: 140990911.

[Reaction sequence 31]
1) Phosphoenolpyruvate <=> Oxaloacetate. Reaction R00345 (140963847, 140967362, 140969679, 140979723, 140980237, 140987403, 140987803), as in step 1 of reaction sequence 21.
2) Oxaloacetate <=> (S)-Malate. (S)-Malate + NADP+ <=> Oxaloacetate + NADPH + H+ (R00343, EC 1.1.1.82). Catalysed by malate dehydrogenase (NADP+): 140976992.
3) (S)-Malate <=> Pyruvate + CO2. (S)-Malate + NADP+ <=> Pyruvate + CO2 + NADPH + H+ (R00216, EC 1.1.1.40). Catalysed by malate dehydrogenase (oxaloacetate-decarboxylating)(NADP+): 140961504, 140970038, 140970252, 140975799, 140978292, 140980189.
4) Pyruvate <=> Phosphoenolpyruvate. Reaction R00206 (140979007, 140980520), as in step 8 of reaction sequence 21.

[Reaction sequence 32]
1) Glycine + Lipoylprotein <=> [Protein]-S8-aminomethyldihydrolipoyllysine + CO2 (R03425, EC 1.4.4.2). Catalysed by glycine cleavage system P protein (glycine dehydrogenase): 140961807, 140970011.
2) [Protein]-S8-aminomethyldihydrolipoyllysine + Tetrahydrofolate <=> Dihydrolipoylprotein + 5,10-Methylenetetrahydrofolate + Ammonia (R04125, EC 2.1.2.10). Catalysed by glycine cleavage system T protein (aminomethyltransferase): 140978137, 140981014.
3) Dihydrolipoylprotein <=> Lipoylprotein. Dihydrolipoylprotein + NAD+ <=> Lipoylprotein + NADH + H+ (R03815, EC 1.8.1.4). Catalysed by dihydrolipoyl dehydrogenase: 140961397, 140966949, 140987959.
4) From the substrate of step 2: Glycine + Tetrahydrofolate <=> Ammonia + 5,10-Methylenetetrahydrofolate. Glycine + Tetrahydrofolate + NAD+ <=> 5,10-Methylenetetrahydrofolate + Ammonia + CO2 + NADH + H+ (R01221, EC 1.4.1.27). Catalysed by glycine cleavage system P protein (glycine dehydrogenase): 140961807, 140970011; dihydrolipoyl dehydrogenase: 140961397, 140966949, 140987959; glycine cleavage system T protein (aminomethyltransferase): 140978137, 140981014; glycine cleavage system H protein: 140968949.

[Reaction sequence 33 (genes listed for only part of it)]
1) Acetyl-CoA <=> Malonyl-CoA. ATP + Acetyl-CoA + HCO3- <=> ADP + Orthophosphate + Malonyl-CoA (R00742, EC 6.4.1.2). Catalysed by acetyl-CoA carboxylase, biotin carboxylase subunit: 140989887; acetyl-CoA carboxylase carboxyl transferase subunit alpha: 140965518, 140986985; acetyl-CoA carboxylase carboxyl transferase subunit beta: accD (35116320); acetyl-CoA carboxylase / biotin carboxylase 1: 140961240, 140966047.
2) Malonyl-CoA <=> Malonyl-[acyl-carrier protein]. Malonyl-CoA + Acyl-carrier protein <=> CoA + Malonyl-[acyl-carrier protein] (R01626, EC 2.3.1.39). Catalysed by [acyl-carrier-protein] S-malonyltransferase: 140979414, 140980291.
3) From the substrate of step 1: Acetyl-CoA <=> Acetyl-[acyl-carrier protein]. Reaction R01624.
4) Acetyl-[acyl-carrier protein] + Malonyl-[acyl-carrier protein] <=> Acetoacetyl-[acp]. Reaction R04355 (140959030, 140967987, 140969875, 140976947, 140977333, 140979294, 140980881, 140985186, 140986501, 140988953), as in step 1 of reaction sequence 1.
* Alternative to steps 3-4: Acetyl-CoA + Malonyl-[acyl-carrier protein] <=> Acetoacetyl-[acp]. Acetyl-CoA + Malonyl-[acyl-carrier protein] <=> Acetoacetyl-[acp] + CoA + CO2 (R10707, EC 2.3.1.180). Catalysed by 3-oxoacyl-[acyl-carrier-protein] synthase III: 140982387, 140991926.

[Reaction sequence 34]
1) sn-Glycerol 3-phosphate <=> 1-Acyl-sn-glycerol 3-phosphate. sn-Glycerol 3-phosphate + Acyl-CoA <=> 1-Acyl-sn-glycerol 3-phosphate + CoA (R00851, EC 2.3.1.15). Catalysed by glycerol-3-phosphate O-acyltransferase 3/4: 140984701, 140987554; glycerol-3-phosphate acyltransferase: 140959117, 140967421, 140977187, 140984394, 140987933, 140988752.
2) 1-Acyl-sn-glycerol 3-phosphate <=> Phosphatidate. Phosphatidate + CoA <=> 1-Acyl-sn-glycerol 3-phosphate + Acyl-CoA (R02241, EC 2.3.1.51). Catalysed by lysocardiolipin and lysophospholipid acyltransferase: 140973631; lysophospholipid acyltransferase: 140968479, 140970175; lysophosphatidic acid acyltransferase / lysophosphatidylinositol acyltransferase: 140967097, 140969849; TAG lipase / steryl ester hydrolase / phospholipase A2 / LPA acyltransferase: 140961405, 140991465.
3) Phosphatidate <=> 1,2-Diacyl-sn-glycerol. Phosphatidate + H2O <=> 1,2-Diacyl-sn-glycerol + Orthophosphate (R02239, EC 3.1.3.4). Catalysed by phosphatidate phosphatase LPIN: 140971150.
4) 1,2-Diacyl-sn-glycerol <=> Triacylglycerol. Triacylglycerol + CoA <=> 1,2-Diacyl-sn-glycerol + Acyl-CoA (R02251, EC 2.3.1.20). Catalysed by diacylglycerol O-acyltransferase 1: 140984463; diacylglycerol O-acyltransferase 2, plant: 140974186, 140976419.

[Reaction sequence 35]
1) Octanoyl-[acp] <=> [Lipoyl-carrier protein E2]-N6-octanoyl-L-lysine. Octanoyl-[acp] + Lipoyl-carrier protein E2 <=> [Lipoyl-carrier protein E2]-N6-octanoyl-L-lysine + Acyl-carrier protein (R12427, EC 2.3.1.181). Catalysed by lipoyl(octanoyl) transferase: 140979928.
2) [Lipoyl-carrier protein E2]-N6-octanoyl-L-lysine <=> Enzyme N6-(dihydrolipoyl)lysine. [Lipoyl-carrier protein E2]-N6-octanoyl-L-lysine + [Fe-S] cluster scaffold protein carrying a [4Fe-4S]2+ cluster + 2 S-Adenosyl-L-methionine + 2 Reduced [2Fe-2S] ferredoxin + 8 H+ <=> Enzyme N6-(dihydrolipoyl)lysine + [Fe-S] cluster scaffold protein + 2 Hydrogen sulfide + 4 Fe2+ + 2 L-Methionine + 2 5'-Deoxyadenosine + 2 Oxidized [2Fe-2S] ferredoxin (R12423, EC 2.8.1.8). Catalysed by lipoyl synthase: 140984899, 140989171.
3) From the substrate of step 1: Octanoyl-[acp] <=> [Glycine cleavage system H]-N6-octanoyl-L-lysine. Octanoyl-[acp] + Glycine cleavage system H <=> [Glycine cleavage system H]-N6-octanoyl-L-lysine + Acyl-carrier protein (R12428, EC 2.3.1.181). Catalysed by lipoyl(octanoyl) transferase: 140979928.
4) [Glycine cleavage system H]-N6-octanoyl-L-lysine <=> Dihydrolipoylprotein. [Glycine cleavage system H]-N6-octanoyl-L-lysine + [Fe-S] cluster scaffold protein carrying a [4Fe-4S]2+ cluster + 2 S-Adenosyl-L-methionine + 2 Reduced [2Fe-2S] ferredoxin + 8 H+ <=> Dihydrolipoylprotein + [Fe-S] cluster scaffold protein + 2 Hydrogen sulfide + 4 Fe2+ + 2 L-Methionine + 2 5'-Deoxyadenosine + 2 Oxidized [2Fe-2S] ferredoxin (R12424, EC 2.8.1.8). Catalysed by lipoyl synthase: 140984899, 140989171.

[Reaction sequence 36]
1) D-Fructose 6-phosphate <=> D-Glucosamine 6-phosphate. L-Glutamine + D-Fructose 6-phosphate <=> L-Glutamate + D-Glucosamine 6-phosphate (R00768, EC 2.6.1.16). Catalysed by glutamine---fructose-6-phosphate transaminase (isomerizing): 140957569, 140962803.
2) D-Glucosamine 6-phosphate <=> N-Acetyl-D-glucosamine 6-phosphate. Acetyl-CoA + D-Glucosamine 6-phosphate <=> CoA + N-Acetyl-D-glucosamine 6-phosphate (R02058, EC 2.3.1.4). Catalysed by glucosamine-phosphate N-acetyltransferase: 140961459, 140971776.
3) N-Acetyl-D-glucosamine 6-phosphate <=> N-Acetyl-alpha-D-glucosamine 1-phosphate (R08193, EC 5.4.2.3). Catalysed by phosphoacetylglucosamine mutase: 140963164.
4) N-Acetyl-alpha-D-glucosamine 1-phosphate <=> UDP-N-acetyl-alpha-D-glucosamine. UTP + N-Acetyl-alpha-D-glucosamine 1-phosphate <=> Diphosphate + UDP-N-acetyl-alpha-D-glucosamine (R00416, EC 2.7.7.23). Catalysed by UDP-N-acetylglucosamine/UDP-N-acetylgalactosamine diphosphorylase: 140959166.

[Reaction sequence 37]
1) Lycopene <=> delta-Carotene (R06963, EC 5.5.1.18). Catalysed by lycopene epsilon-cyclase: 140971441.
2) delta-Carotene <=> alpha-Carotene (R06962, EC 5.5.1.19). Catalysed by lycopene beta-cyclase: 140963496, 140968042.
3) alpha-Carotene <=> Zeinoxanthin. alpha-Carotene + 2 Reduced ferredoxin + H+ + Oxygen <=> Zeinoxanthin + 2 Oxidized ferredoxin + H2O (R07530, EC 1.14.15.24). Catalysed by beta-carotene 3-hydroxylase: 140985580.
4) Zeinoxanthin <=> Lutein. Zeinoxanthin + [Reduced NADPH---hemoprotein reductase] + Oxygen <=> Lutein + [Oxidized NADPH---hemoprotein reductase] + H2O (R07531, EC 1.14.14.158). Catalysed by carotenoid epsilon hydroxylase: 140971210.

[Reaction sequence 38]
1) Lycopene <=> gamma-Carotene (R05341, EC 5.5.1.19). Catalysed by lycopene beta-cyclase: 140963496, 140968042.
2) gamma-Carotene <=> beta-Carotene (R03824, EC 5.5.1.19). Catalysed by lycopene beta-cyclase: 140963496, 140968042.
3) beta-Carotene => beta-Cryptoxanthin. beta-Carotene + 2 Reduced ferredoxin + H+ + Oxygen <=> beta-Cryptoxanthin + 2 Oxidized ferredoxin + H2O (R07558, EC 1.14.15.24). Catalysed by beta-carotene 3-hydroxylase: 140985580.
4) beta-Cryptoxanthin => Zeaxanthin. beta-Cryptoxanthin + 2 Reduced ferredoxin + H+ + Oxygen <=> Zeaxanthin + 2 Oxidized ferredoxin + H2O (R07559, EC 1.14.15.24). Catalysed by beta-carotene 3-hydroxylase: 140985580.

[Reaction sequence 39]
1) 3-Phospho-D-glycerate <=> 3-Phosphonooxypyruvate. 3-Phospho-D-glycerate + NAD+ <=> 3-Phosphonooxypyruvate + NADH + H+ (R01513, EC 1.1.1.95). Catalysed by D-3-phosphoglycerate dehydrogenase / 2-oxoglutarate reductase: 140966798, 140971532, 140986203, 140987102.
2) 3-Phosphonooxypyruvate <=> O-Phospho-L-serine. O-Phospho-L-serine + 2-Oxoglutarate <=> 3-Phosphonooxypyruvate + L-Glutamate (R04173, EC 2.6.1.52). Catalysed by phosphoserine aminotransferase: 140964955, 140975632.
3) O-Phospho-L-serine <=> L-Serine. O-Phospho-L-serine + H2O <=> L-Serine + Orthophosphate (R00582, EC 3.1.3.3). Catalysed by phosphoserine phosphatase: 140956382, 140975599.

[Reaction sequence 40]
1) L-Methionine <=> S-Adenosyl-L-methionine. Reaction R00177 (140959161, 140961312, 140962835, 140970097, 140971755, 140983797, 140985980, 140986148, 140987818, 140991546), as in step 1 of reaction sequence 8.
2) S-Adenosyl-L-methionine <=> 1-Aminocyclopropane-1-carboxylate. S-Adenosyl-L-methionine <=> 1-Aminocyclopropane-1-carboxylate + 5'-Methylthioadenosine (R00179, EC 4.4.1.14). Catalysed by 1-aminocyclopropane-1-carboxylate synthase: 140961109, 140961335, 140963444, 140972363, 140977864, 140985803; 1-aminocyclopropane-1-carboxylate synthase 1/2/6: 140967991, 140968438, 140980423.
3) 1-Aminocyclopropane-1-carboxylate <=> Ethylene. 1-Aminocyclopropane-1-carboxylate + Ascorbate + Oxygen <=> Ethylene + Cyanide ion + Dehydroascorbate + CO2 + 2 H2O (R07214, EC 1.14.17.4). Catalysed by aminocyclopropanecarboxylate oxidase: 140961707, 140961716, 140961874, 140961951, 140964735, 140980483, 140985158, 140987606.

[Reaction sequence 41]
1) Dimethylallyl diphosphate + Isopentenyl diphosphate <=> Geranyl diphosphate. Dimethylallyl diphosphate + Isopentenyl diphosphate <=> Diphosphate + Geranyl diphosphate (R01658, EC 2.5.1.1). Catalysed by farnesyl diphosphate synthase: 140978120, 140980533; geranylgeranyl diphosphate synthase, type II: 140961343, 140967628, 140974168, 140984849; geranyl diphosphate synthase: 140978218, 140981375.
2) Geranyl diphosphate + Isopentenyl diphosphate <=> trans,trans-Farnesyl diphosphate. Geranyl diphosphate + Isopentenyl diphosphate <=> Diphosphate + trans,trans-Farnesyl diphosphate (R02003, EC 2.5.1.10). Catalysed by farnesyl diphosphate synthase: 140978120, 140980533; geranylgeranyl diphosphate synthase, type II: 140961343, 140967628, 140974168, 140984849.
3) trans,trans-Farnesyl diphosphate + Isopentenyl diphosphate <=> Geranylgeranyl diphosphate. trans,trans-Farnesyl diphosphate + Isopentenyl diphosphate <=> Diphosphate + Geranylgeranyl diphosphate (R02061, EC 2.5.1.29). Catalysed by geranylgeranyl diphosphate synthase, type II: 140961343, 140967628, 140974168, 140984849.

[Reaction sequence 42]
1) L-Glutamate <=> L-Glutamyl 5-phosphate. ATP + L-Glutamate <=> ADP + L-Glutamyl 5-phosphate (R00239, EC 2.7.2.11). Catalysed by delta-1-pyrroline-5-carboxylate synthetase: 140960904, 140982709.
2) L-Glutamyl 5-phosphate <=> L-Glutamate 5-semialdehyde. L-Glutamate 5-semialdehyde + Orthophosphate + NADP+ <=> L-Glutamyl 5-phosphate + NADPH + H+ (R03313, EC 1.2.1.41). Catalysed by delta-1-pyrroline-5-carboxylate synthetase: 140960904, 140982709.
3) L-Glutamate 5-semialdehyde <=> (S)-1-Pyrroline-5-carboxylate. L-Glutamate 5-semialdehyde <=> (S)-1-Pyrroline-5-carboxylate + H2O (R03314). Non-enzymatic.
4) (S)-1-Pyrroline-5-carboxylate <=> L-Proline. L-Proline + NADP+ <=> (S)-1-Pyrroline-5-carboxylate + NADPH + H+ (R01251, EC 1.5.1.2). Catalysed by pyrroline-5-carboxylate reductase: 140963411.

[Reaction sequence 43]
1) Triacylglycerol <=> 1,2-Diacyl-sn-glycerol. Triacylglycerol + H2O <=> 1,2-Diacyl-sn-glycerol + Fatty acid (R02250, EC 3.1.1.3). Catalysed by TAG lipase / steryl ester hydrolase / phospholipase A2 / LPA acyltransferase: 140961405, 140991465.
2) 1,2-Diacyl-sn-glycerol <=> 1-Acylglycerol. 1,2-Diacyl-sn-glycerol + H2O <=> 1-Acylglycerol + Fatty acid (R02687, EC 3.1.1.3). Catalysed by TAG lipase / steryl ester hydrolase / phospholipase A2 / LPA acyltransferase: 140961405, 140991465.
3) 1-Acylglycerol <=> Glycerol. 1-Acylglycerol + H2O <=> Glycerol + Fatty acid (R01351, EC 3.1.1.23). Catalysed by acylglycerol lipase: 140960487.

[Reaction sequence 44]
1) Nitrate <=> Nitrite. Nitrite + NAD+ + H2O <=> Nitrate + NADH + H+ (R00794, EC 1.7.1.1, 1.7.1.2). Catalysed by nitrate reductase (NAD(P)H): 140982270, 140987379. Alternatively: Nitrite + NADP+ + H2O <=> Nitrate + NADPH + H+ (R00796, EC 1.7.1.2, 1.7.1.3). Catalysed by nitrate reductase (NAD(P)H): 140982270, 140987379.
2) Nitrite <=> Ammonia. Ammonia + 2 H2O + 6 Oxidized ferredoxin <=> Nitrite + 6 Reduced ferredoxin + 6 H+ (R00790, EC 1.7.7.1). Catalysed by ferredoxin-nitrite reductase: 140984597, 140988067.

[Reaction sequence 45]
1) Ethanolamine <=> Ethanolamine phosphate. ATP + Ethanolamine <=> ADP + Ethanolamine phosphate (R01468, EC 2.7.1.82). Catalysed by ethanolamine kinase: 140984282, 140991400.
2) Ethanolamine phosphate <=> CDP-ethanolamine. CTP + Ethanolamine phosphate <=> Diphosphate + CDP-ethanolamine (R02038, EC 2.7.7.14). Catalysed by ethanolamine-phosphate cytidylyltransferase: 140971031, 140979967, 140980955, 140984862.
3) CDP-ethanolamine <=> Phosphatidylethanolamine. CDP-ethanolamine + 1,2-Diacyl-sn-glycerol <=> CMP + Phosphatidylethanolamine (R02057, EC 2.7.8.1). Catalysed by ethanolaminephosphotransferase: 140979718, 140980617.

[Reaction sequence 46]
1) Carbamoyl phosphate + L-Ornithine <=> L-Citrulline. Carbamoyl phosphate + L-Ornithine <=> Orthophosphate + L-Citrulline (R01398, EC 2.1.3.3). Catalysed by ornithine carbamoyltransferase: 140967612.
2) L-Citrulline + L-Aspartate <=> N-(L-Arginino)succinate. ATP + L-Citrulline + L-Aspartate <=> AMP + Diphosphate + N-(L-Arginino)succinate (R01954, EC 6.3.4.5). Catalysed by argininosuccinate synthase: 140967298, 140990799, 140991081.
3) N-(L-Arginino)succinate <=> L-Arginine + Fumarate. N-(L-Arginino)succinate <=> Fumarate + L-Arginine (R01086, EC 4.3.2.1). Catalysed by argininosuccinate lyase: 140969251.

[Reaction sequence 47]
1) UDP-glucose <=> UDP-glucuronate. UDP-glucose + H2O + 2 NAD+ <=> UDP-glucuronate + 2 NADH + 2 H+ (R00286, EC 1.1.1.22). Catalysed by UDPglucose 6-dehydrogenase: 140964964, 140973576, 140983380, 140991459.
2) UDP-glucuronate <=> UDP-D-xylose. UDP-glucuronate <=> UDP-D-xylose + CO2 (R01384, EC 4.1.1.35). Catalysed by UDP-glucuronate decarboxylase: 140961541, 140967289, 140971146, 140971733, 140973334, 140979699, 140979700, 140981833, 140983514, 140990368; UDP-apiose/xylose synthase: 140973148.
3) UDP-D-xylose <=> UDP-L-arabinose. UDP-L-arabinose <=> UDP-D-xylose (R01473, EC 5.1.3.5). Catalysed by UDP-arabinose 4-epimerase: 140963826, 140976204, 140981257, 140988133.

[Reaction sequence 48]
1) UDP-glucose <=> UDP-4-dehydro-6-deoxy-D-glucose. UDP-glucose <=> UDP-4-dehydro-6-deoxy-D-glucose + H2O (R00293, EC 4.2.1.76). Catalysed by UDP-glucose 4,6-dehydratase: 140964410, 140966790, 140969693, 140977150, 140980413, 140987533.
2) UDP-4-dehydro-6-deoxy-D-glucose <=> UDP-4-keto-rhamnose (R08704, EC 1.1.1.-, 5.1.3.-). Catalysed by 3,5-epimerase/4-reductase: 140977994.
3) UDP-4-keto-rhamnose <=> UDP-L-rhamnose. UDP-4-keto-rhamnose + NADPH + H+ <=> UDP-L-rhamnose + NADP+ (R08705, EC 1.1.1.-). Catalysed by 3,5-epimerase/4-reductase: 140977994.

[Reaction sequence 49]
1) myo-Inositol <=> D-Glucuronate. myo-Inositol + Oxygen <=> D-Glucuronate + H2O (R01184, EC 1.13.99.1). Catalysed by inositol oxygenase: 140971403, 140991662.
2) D-Glucuronate <=> D-Glucuronate 1-phosphate. ATP + D-Glucuronate <=> ADP + D-Glucuronate 1-phosphate (R01476, EC 2.7.1.43). Catalysed by glucuronokinase: 140976087.
3) D-Glucuronate 1-phosphate <=> UDP-glucuronate. UTP + D-Glucuronate 1-phosphate <=> Diphosphate + UDP-glucuronate (R01381, EC 2.7.7.64). Catalysed by UDP-sugar pyrophosphorylase: 140975141, 140989960.

[Reaction sequence 50]
1) Sulfate <=> Adenylyl sulfate. ATP + Sulfate <=> Diphosphate + Adenylyl sulfate (R00529, EC 2.7.7.4). Catalysed by 3'-phosphoadenosine 5'-phosphosulfate synthase: 140962978, 140969385, 140969630.
2) Adenylyl sulfate <=> Sulfite. AMP + Sulfite + Glutathione disulfide <=> Adenylyl sulfate + 2 Glutathione (R05717, EC 1.8.4.9). Catalysed by adenylyl-sulfate reductase (glutathione): 140964631, 140978139, 140980378.
3) Sulfite <=> Hydrogen sulfide. Hydrogen sulfide + 6 Oxidized ferredoxin + 3 H2O <=> Sulfite + 6 Reduced ferredoxin + 6 H+ (R00859, EC 1.8.7.1). Catalysed by sulfite reductase (ferredoxin): 140979633, 140980755.

[Reaction sequence 51]
1) L-Serine <=> O-Acetyl-L-serine. L-Serine + Acetyl-CoA <=> O-Acetyl-L-serine + CoA (R00586, EC 2.3.1.30). Catalysed by serine O-acetyltransferase: 140961354, 140963560, 140965134, 140981391, 140987978.
2) O-Acetyl-L-serine + Hydrogen sulfide <=> L-Cysteine. O-Acetyl-L-serine + Hydrogen sulfide <=> L-Cysteine + Acetate (R00897, EC 2.5.1.47). Catalysed by cysteine synthase: 140962190, 140981378, 140984546, 140987557; L-3-cyanoalanine synthase/ cysteine synthase: 140985187.

[Reaction sequence 52]
1) L-Glutamate <=> gamma-L-Glutamyl-L-cysteine. ATP + L-Glutamate + L-Cysteine <=> ADP + Orthophosphate + gamma-L-Glutamyl-L-cysteine (R00894, EC 6.3.2.2). Catalysed by glutamate---cysteine ligase: 140982601, 140989853.
2) gamma-L-Glutamyl-L-cysteine <=> Glutathione. ATP + gamma-L-Glutamyl-L-cysteine + Glycine <=> ADP + Orthophosphate + Glutathione (R00497, EC 6.3.2.3). Catalysed by glutathione synthase: 140966110.

[Reaction sequence 53]
1) Sphingosine <=> Sphingosine 1-phosphate. Sphingosine + ATP <=> Sphingosine 1-phosphate + ADP (R01926, EC 2.7.1.91). Catalysed by sphingosine kinase: 140978169.
2) Sphingosine 1-phosphate <=> Ethanolamine phosphate. Sphingosine 1-phosphate <=> Ethanolamine phosphate + Hexadecenal (R06516, EC 4.1.2.27). Catalysed by sphinganine-1-phosphate aldolase: 140980806.

[Reaction sequence 54]
1) L-Arabinose <=> beta-L-Arabinose 1-phosphate. ATP + L-Arabinose <=> ADP + beta-L-Arabinose 1-phosphate (R01754, EC 2.7.1.46). Catalysed by L-arabinokinase: 140961144, 140970295.
2) beta-L-Arabinose 1-phosphate <=> UDP-L-arabinose. UTP + beta-L-Arabinose 1-phosphate <=> Diphosphate + UDP-L-arabinose (R03077, EC 2.7.7.64). Catalysed by UDP-sugar pyrophosphorylase: 140975141, 140989960.

[Reaction sequence 55]
1) GDP-mannose <=> GDP-4-dehydro-6-deoxy-D-mannose. GDP-mannose <=> GDP-4-dehydro-6-deoxy-D-mannose + H2O (R00888, EC 4.2.1.47). Catalysed by GDPmannose 4,6-dehydratase: 140974226.
2) GDP-4-dehydro-6-deoxy-D-mannose <=> GDP-L-fucose. GDP-L-fucose + NADP+ <=> GDP-4-dehydro-6-deoxy-D-mannose + NADPH + H+ (R05692, EC 1.1.1.271). Catalysed by GDP-L-fucose synthase: 140968476.

[Reaction sequence 56 (genes listed for only part of it)]
1) (9Z,12Z,15Z)-Octadecatrienoic acid <=> 13(S)-HPOT. (9Z,12Z,15Z)-Octadecatrienoic acid + Oxygen <=> 13(S)-HPOT (R07869, EC 1.13.11.12). Catalysed by lipoxygenase: 140991350.
2) 13(S)-HPOT <=> (9Z,15Z)-(13S)-12,13-Epoxyoctadeca-9,11,15-trienoic acid. 13(S)-HPOT <=> (9Z,15Z)-(13S)-12,13-Epoxyoctadeca-9,11,15-trienoic acid + H2O (R07863, EC 4.2.1.92). Catalysed by hydroperoxide dehydratase: 140982750.
3) (9Z,15Z)-(13S)-12,13-Epoxyoctadeca-9,11,15-trienoic acid <=> (9S,13S,15Z)-12-Oxophyto-10,15-dienoate. Reaction R03402.
4) (9S,13S,15Z)-12-Oxophyto-10,15-dienoate <=> (9S,13S,15Z)-12-Oxo-10,11-dihydrophyto-15-enoate. (9S,13S,15Z)-12-Oxo-10,11-dihydrophyto-15-enoate + NADP+ <=> (9S,13S,15Z)-12-Oxophyto-10,15-dienoate + NADPH + H+ (R03401, EC 1.3.1.42). Catalysed by 12-oxophytodienoic acid reductase: 140961591, 140971836, 140982613, 140989836.
5) (9S,13S,15Z)-12-Oxo-10,11-dihydrophyto-15-enoate <=> OPC8-CoA. Reaction R07887.
6) OPC8-CoA <=> trans-2-Enoyl-OPC8-CoA. OPC8-CoA + FAD <=> trans-2-Enoyl-OPC8-CoA + FADH2 (R07888, EC 1.3.3.6). Catalysed by acyl-CoA oxidase: 140959768, 140974132, 140976780, 140977163, 140987885.
7) trans-2-Enoyl-OPC8-CoA => 3-Oxo-OPC8-CoA. 3-Hydroxy-OPC8-CoA <=> trans-2-Enoyl-OPC8-CoA + H2O (R07889, EC 4.2.1.17). Catalysed by enoyl-CoA hydratase/3-hydroxyacyl-CoA dehydrogenase: 140961339, 140962462, 140965742. Alternatively: 3-Hydroxy-OPC8-CoA + NAD+ <=> 3-Oxo-OPC8-CoA + NADH + H+ (R07890, EC 1.1.1.211, 1.1.1.35). Catalysed by enoyl-CoA hydratase/3-hydroxyacyl-CoA dehydrogenase: 140961339, 140962462, 140965742.
8) 3-Oxo-OPC8-CoA <=> OPC6-CoA. OPC6-CoA + Acetyl-CoA <=> CoA + 3-Oxo-OPC8-CoA (R07891, EC 2.3.1.16). Catalysed by acetyl-CoA acyltransferase 1: 140973449, 140984951, 140988755.
9) OPC6-CoA <=> trans-2-Enoyl-OPC6-CoA. OPC6-CoA + FAD <=> trans-2-Enoyl-OPC6-CoA + FADH2 (R07892, EC 1.3.3.6). Catalysed by acyl-CoA oxidase: 140959768, 140974132, 140976780, 140977163, 140987885.
10) trans-2-Enoyl-OPC6-CoA => 3-Oxo-OPC6-CoA. 3-Hydroxy-OPC6-CoA <=> trans-2-Enoyl-OPC6-CoA + H2O (R07893, EC 4.2.1.17). Catalysed by enoyl-CoA hydratase/3-hydroxyacyl-CoA dehydrogenase: 140961339, 140962462, 140965742. Alternatively: 3-Hydroxy-OPC6-CoA + NAD+ <=> 3-Oxo-OPC6-CoA + NADH + H+ (R07894, EC 1.1.1.211, 1.1.1.35). Catalysed by enoyl-CoA hydratase/3-hydroxyacyl-CoA dehydrogenase: 140961339, 140962462, 140965742.
11) 3-Oxo-OPC6-CoA <=> OPC4-CoA. OPC4-CoA + Acetyl-CoA <=> CoA + 3-Oxo-OPC6-CoA (R07895, EC 2.3.1.16). Catalysed by acetyl-CoA acyltransferase 1: 140973449, 140984951, 140988755.
12) OPC4-CoA <=> trans-2-Enoyl-OPC4-CoA. OPC4-CoA + FAD <=> trans-2-Enoyl-OPC4-CoA + FADH2 (R07896, EC 1.3.3.6). Catalysed by acyl-CoA oxidase: 140959768, 140974132, 140976780, 140977163, 140987885.
13) trans-2-Enoyl-OPC4-CoA => 3-Oxo-OPC4-CoA. 3-Hydroxy-OPC4-CoA <=> trans-2-Enoyl-OPC4-CoA + H2O (R07897, EC 4.2.1.17). Catalysed by enoyl-CoA hydratase/3-hydroxyacyl-CoA dehydrogenase: 140961339, 140962462, 140965742. Alternatively: 3-Hydroxy-OPC4-CoA + NAD+ <=> 3-Oxo-OPC4-CoA + NADH + H+ (R07898, EC 1.1.1.211, 1.1.1.35). Catalysed by enoyl-CoA hydratase/3-hydroxyacyl-CoA dehydrogenase: 140961339, 140962462, 140965742.
14) 3-Oxo-OPC4-CoA <=> (+)-7-Isojasmonic acid CoA. (+)-7-Isojasmonic acid CoA + Acetyl-CoA <=> CoA + 3-Oxo-OPC4-CoA (R07899, EC 2.3.1.16). Catalysed by acetyl-CoA acyltransferase 1: 140973449, 140984951, 140988755.
15) (+)-7-Isojasmonic acid CoA <=> (+)-7-Isojasmonic acid. Reaction R07902.

[Reaction sequence 57]
1) Dolichyl phosphate <=> N-Acetyl-D-glucosaminyldiphosphodolichol. UDP-N-acetyl-alpha-D-glucosamine + Dolichyl phosphate <=> UMP + N-Acetyl-D-glucosaminyldiphosphodolichol (R05969, EC 2.7.8.15). Catalysed by UDP-N-acetylglucosamine--dolichyl-phosphate N-acetylglucosaminephosphotransferase: 140977381.
2) N-Acetyl-D-glucosaminyldiphosphodolichol <=> N,N'-Chitobiosyldiphosphodolichol. UDP-N-acetyl-D-glucosamine + N-Acetyl-D-glucosaminyldiphosphodolichol <=> UDP + N,N'-Chitobiosyldiphosphodolichol (R05970, EC 2.4.1.141). Catalysed by beta-1,4-N-acetylglucosaminyltransferase: 140964378.
3) N,N'-Chitobiosyldiphosphodolichol <=> (GlcNAc)2 (Man)1 (PP-Dol)1. GDP-D-mannose + N,N'-Chitobiosyldiphosphodolichol <=> GDP + G00003 (R05972, EC 2.4.1.142). Catalysed by beta-1,4-mannosyltransferase: 140958556.
4) (GlcNAc)2 (Man)1 (PP-Dol)1 <=> (GlcNAc)2 (Man)2 (PP-Dol)1. GDP-D-mannose + G00003 <=> GDP + G00004 (R05973, EC 2.4.1.132). Catalysed by alpha-1,3/alpha-1,6-mannosyltransferase: 140977073.
5) (GlcNAc)2 (Man)2 (PP-Dol)1 <=> (GlcNAc)2 (Man)3 (PP-Dol)1. GDP-D-mannose + G00004 <=> GDP + G00005 (R06238, EC 2.4.1.257). Catalysed by alpha-1,3/alpha-1,6-mannosyltransferase: 140977073.
6) (GlcNAc)2 (Man)3 (PP-Dol)1 <=> (GlcNAc)2 (Man)4 (PP-Dol)1. G00005 + GDP-D-mannose <=> G10526 + GDP (R06127, EC 2.4.1.131). Catalysed by alpha-1,2-mannosyltransferase: 140970528, 140977028.
7) (GlcNAc)2 (Man)4 (PP-Dol)1 <=> (GlcNAc)2 (Man)5 (PP-Dol)1. G10526 + GDP-D-mannose <=> G00006 + GDP (R06128, EC 2.4.1.131). Catalysed by alpha-1,2-mannosyltransferase: 140970528, 140977028.
8) (GlcNAc)2 (Man)5 (PP-Dol)1 <=> (GlcNAc)2 (Man)6 (PP-Dol)1. Dolichyl phosphate D-mannose + G00006 <=> Dolichyl phosphate + G10595 (R06258, EC 2.4.1.258). Catalysed by alpha-1,3-mannosyltransferase: 140967328, 140989375.
9) (GlcNAc)2 (Man)6 (PP-Dol)1 <=> (GlcNAc)2 (Man)7 (PP-Dol)1. Dolichyl phosphate D-mannose + G10595 <=> Dolichyl phosphate + G10596 (R06259, EC 2.4.1.259). Catalysed by alpha-1,2-mannosyltransferase: 140969698.
10) (GlcNAc)2 (Man)7 (PP-Dol)1 <=> (GlcNAc)2 (Man)8 (PP-Dol)1. Dolichyl phosphate D-mannose + G10596 <=> Dolichyl phosphate + G10597 (R06260, EC 2.4.1.260). Catalysed by alpha-1,6-mannosyltransferase: 140990941.
11) (GlcNAc)2 (Man)8 (PP-Dol)1 <=> (GlcNAc)2 (Man)9 (PP-Dol)1. Dolichyl phosphate D-mannose + G10597 <=> Dolichyl phosphate + G00007 (R06261, EC 2.4.1.261). Catalysed by alpha-1,2-mannosyltransferase: 140969698.
12) From the substrate of step 1: Dolichyl phosphate <=> Dolichyl beta-D-glucosyl phosphate. UDP-glucose + Dolichyl phosphate <=> UDP + Dolichyl beta-D-glucosyl phosphate (R01005, EC 2.4.1.117). Catalysed by dolichyl-phosphate beta-glucosyltransferase: 140983097.
13) Dolichyl beta-D-glucosyl phosphate + (GlcNAc)2 (Man)9 (PP-Dol)1 <=> (Glc)1 (GlcNAc)2 (Man)9 (PP-Dol)1. Dolichyl D-glucosyl phosphate + G00007 <=> Dolichyl phosphate + G10598 (R06262, EC 2.4.1.267). Catalysed by alpha-1,3-glucosyltransferase: 140986907.
14) (Glc)1 (GlcNAc)2 (Man)9 (PP-Dol)1 <=> (Glc)2 (GlcNAc)2 (Man)9 (PP-Dol)1. Dolichyl D-glucosyl phosphate + G10598 <=> Dolichyl phosphate + G10599 (R06263, EC 2.4.1.265). Catalysed by alpha-1,3-glucosyltransferase: 140989019.
15) (Glc)2 (GlcNAc)2 (Man)9 (PP-Dol)1 <=> (Glc)3 (GlcNAc)2 (Man)9 (PP-Dol)1. Dolichyl D-glucosyl phosphate + G10599 <=> Dolichyl phosphate + G00008 (R06264, EC 2.4.1.256). Catalysed by alpha-1,2-glucosyltransferase: 140988103.

[Reaction sequence 58]
1) Acetyl-CoA + Oxaloacetate <=> Citrate. Reaction R00351 (140957375, 140964813, 140972831, 140977650), as in step 1 of reaction sequence 14.
2) Citrate <=> Isocitrate. Reaction R01325 (140964171, 140973926, 140976624), as in step 2 of reaction sequence 14. Then: Reaction R01900 (140964171, 140973926, 140976624), as in step 2 of reaction sequence 14. Alternatively: Reaction R01324 (140964171, 140973926, 140976624), as in step 2 of reaction sequence 14.

The pathway described above: Metabolic pathways - Primulina huaijiensis
KEGG pathway phua01100
